Nicotinate and nicotinamide metabolism in Nitrosococcus watsonii C-113
Subsystem of KBase model GCF_000143085.1, a genome-scale metabolic model of Nitrosococcus watsonii C-113. It holds 12 reactions and 11 genes.
The model file names no subsystems; reactions are grouped by the subsystem or pathway that their identifiers have in BiGG, VMH, KEGG or MetaCyc, so a group may be only a fragment of its pathway.

- H2O + Nicotinamide ribonucleotide → Phosphate + N-Ribosylnicotinamide in the cytosol. Nicotinamide ribonucleotide phosphohydrolase (EC 3.1.3.5), encoded by NWAT_RS06420.
- H2O + Nicotinamide → NH3 + Niacin in the cytosol. Nicotinamide amidohydrolase (EC 3.5.1.19, 3.5.1.4), encoded by NWAT_RS01845.
- PPi + Nicotinate ribonucleotide ⇌ PRPP + Niacin in the cytosol. Nicotinate D-ribonucleotide:diphosphate phosphoribosyltransferase (EC 2.4.2.11), encoded by NWAT_RS09915.
- H+ + PRPP + Quinolinate → CO2 + PPi + Nicotinate ribonucleotide in the cytosol. Nicotinate-nucleotide:pyrophosphate phosphoribosyltransferase (carboxylating) (EC 2.4.2.19), encoded by NWAT_RS11010.
- H2O + Nicotinate ribonucleotide → Phosphate + Nicotinate D-ribonucleoside in the cytosol. Nicotinate D-ribonucleotide phosphohydrolase (EC 3.1.3.5), encoded by NWAT_RS06420.
- ATP + Nicotinate ribonucleotide ⇌ PPi + Deamido-NAD in the cytosol. ATP:nicotinamide-nucleotide adenylyltransferase (EC 2.7.7.1, 2.7.7.18), encoded by NWAT_RS02240.
- H2O + ATP + L-Glutamine + Deamido-NAD → NAD + PPi + AMP + L-Glutamate + 2 H+ in the cytosol. Deamido-NAD+:L-glutamine amido-ligase (AMP-forming) (EC 6.3.5.1), encoded by NWAT_RS04895.
- ATP + NH3 + Deamido-NAD → NAD + PPi + AMP + 2 H+ in the cytosol. deamido-NAD+:ammonia ligase (AMP-forming) (EC 6.3.1.5, 6.3.5.1), encoded by NWAT_RS04895.
- NAD + NADPH ⇌ NADH + NADP in the cytosol. NADPH:NAD+ oxidoreductase (B-specific) (EC 1.6.1.1, 1.6.1.2, 1.6.1.3), encoded by NWAT_RS01790 or NWAT_RS01785.
- ATP + NAD ⇌ NADP + ADP + H+ in the cytosol. ATP:NAD+ 2'-phosphotransferase (EC 2.7.1.23), encoded by NWAT_RS08960.
- O2 + L-Aspartate → H2O2 + H+ + Iminoaspartate in the cytosol. L-aspartate:oxygen oxidoreductase (EC 1.4.3.16), encoded by NWAT_RS03265.
- Glycerone-phosphate + Iminoaspartate → 2 H2O + Phosphate + Quinolinate in the cytosol. glycerone phosphate:iminosuccinate alkyltransferase (cyclizing) (EC 2.5.1.72), encoded by NWAT_RS01970.